Purine metabolism in Cupriavidus necator H16
Subsystem of RehMBEL1391 (m-jahn/genome-scale-models), a genome-scale metabolic model of Cupriavidus necator H16. It holds 77 reactions and 59 genes.

reaction | equation | compartment | EC | gene rule | PMID
PYK2: pyruvate kinase | Pyruvate + GTP => Phosphoenolpyruvate + GDP | cytosol | 2.7.1.40 | H16_B0961 or H16_A0567 or H16_A3602 | - Closed in the default model.
ADNK1: adenylate kinase | H+ + AMP + ATP <=> 2 ADP | cytosol | 2.7.4.3 | H16_A0603 | -
ADNK2: adenylate kinase | dAMP + ATP + H+ <=> dADP + ADP | cytosol | 2.7.4.3 | H16_A0603 | -
NUDPK8: nucleoside-diphosphate kinase (ATP:dADP) | ATP + dADP <=> ADP + dATP | cytosol | 2.7.4.6 | H16_A2368 | -
PYK1: pyruvate kinase | dATP + Pyruvate => Phosphoenolpyruvate + dADP | cytosol | 2.7.1.40 | H16_B0961 or H16_A0567 or H16_A3602 | - Closed in the default model.
DADNK: deoxyadenylate kinase | dAMP + ATP + H+ <=> ADP + dADP | cytosol | 2.7.4.3 | H16_A0603 | -
BTPT1: bis(5'-nucleosidyl)-tetraphosphatase | H2O + H+ + P1,P4-Bis(5'-xanthosyl) tetraphosphate => XTP + Xanthosine 5'-phosphate | cytosol | 3.6.1.17 | H16_A3406 | -
GMPS: GMP synthase | Xanthosine 5'-phosphate + L-Glutamine + ATP + H2O => AMP + GMP + Diphosphate + 3 H+ + L-Glutamate | cytosol | 6.3.5.2 | H16_A2028 | -
NUTD9: 5'-nucleotidase (GMP) | GMP + H2O => Phosphate + Guanosine | cytosol | 3.1.3.5 | H16_A2376 | -
PUNPP3: purine-nucleoside phosphorylase (Guanosine) | Guanosine + Phosphate <=> Guanine + alpha-D-Ribose 1-phosphate | cytosol | 2.4.2.4 | H16_A2012 | -
PUNPP4: purine-nucleoside phosphorylase (Deoxyguanosine) | Deoxyguanosine + Phosphate <=> 2-Deoxy-D-ribose 1-phosphate + Guanine | cytosol | 2.4.2.4 | H16_A2012 | -
PUNPP6: purine-nucleoside phosphorylase (Deoxyinosine) | Phosphate + Deoxyinosine <=> 2-Deoxy-D-ribose 1-phosphate + Hypoxanthine | cytosol | 2.4.2.4 | H16_A2012 | -
PUNPP2: purine-nucleoside phosphorylase (Deoxyadenosine) | Deoxyadenosine + Phosphate <=> 2-Deoxy-D-ribose 1-phosphate + Adenine | cytosol | 2.4.2.4 | H16_A2012 | -
PUNPP1: purine-nucleoside phosphorylase (Adenosine) | Adenosine + Phosphate <=> Adenine + alpha-D-Ribose 1-phosphate | cytosol | 2.4.2.4 | H16_A2012 | -
ADPRT1: adenine phosphoribosyltransferase | Adenine + 5-Phospho-alpha-D-ribose => AMP + Diphosphate + H+ | cytosol | 2.4.2.7 | H16_A0395 | -
ADPRT4: adenine phosphoribosyltransferase | Diphosphate + H+ + AMP <=> Adenine + 5-Phospho-alpha-D-ribose | cytosol | 2.4.2.8 | H16_A3242 | -
XANPRT: xanthine phosphoribosyltransferase | Xanthine + 5-Phospho-alpha-D-ribose => Diphosphate + H+ + Xanthosine 5'-phosphate | cytosol | 2.4.2.8 | H16_A3242 | -
NUTD10: 5'-nucleotidase (XMP) | Xanthosine 5'-phosphate + H2O => Phosphate + Xanthosine | cytosol | 3.1.3.5 | H16_A2376 | -
PUNPP7: purine-nucleoside phosphorylase (Xanthosine) | Xanthosine + Phosphate <=> alpha-D-Ribose 1-phosphate + Xanthine | cytosol | 2.4.2.4 | H16_A2012 | -
PUNPP5: purine-nucleoside phosphorylase (Inosine) | Phosphate + Inosine <=> Hypoxanthine + alpha-D-Ribose 1-phosphate | cytosol | 2.4.2.4 | H16_A2012 | -
HYXND: hypoxanthine dehydrogenase | Hypoxanthine + NAD+ + H2O => Nicotinamide adenine dinucleotide -reduced + H+ + Xanthine | cytosol | 1.17.1.4 | H16_A1017 or H16_B1897 or H16_B1898 or H16_A3371 or H16_A1016 | -
XANDH: xanthine dehydrogenase | Xanthine + H2O + NAD+ => H+ + Nicotinamide adenine dinucleotide -reduced + Urate | cytosol | 1.17.1.4 | H16_A1017 or H16_B1897 or H16_B1898 or H16_A3371 or H16_A1016 | -
HYXNPRT: hypoxanthine phosphoribosyltransferase (Hypoxanthine) | Hypoxanthine + 5-Phospho-alpha-D-ribose => Diphosphate + IMP + H+ | cytosol | 2.4.2.8 | H16_A3242 | -
IMPCH: IMP cyclohydrolase | H2O + IMP <=> 5-Formamido-1-(5-phospho-Dribosyl) | cytosol | 3.5.4.10 | H16_A0501 | -
PRAZCFT: phosphoribosylamino imidazolecarboxamide formyltransferase | 10-Formyltetrahydrofolate + 1-(5'-Phosphoribosyl)-5-amino-4-imidazolecarboxamide <=> 5-Formamido-1-(5-phospho-Dribosyl) + 5,6,7,8-Tetrahydrofolate | cytosol | 2.1.2.3 | H16_A0501 | -
PRGNFT: phosphoribosylglycin amide formyltransferase | 5'-Phosphoribosylglycinamide + 10-Formyltetrahydrofolate <=> N2-Formyl-N1-(5-phospho-Dribosyl) glycinamide + H+ + 5,6,7,8-Tetrahydrofolate | cytosol | 2.1.2.2 | H16_A3042 | -
PRFGAS: phosphoribosylformy lglycinamidine synthase | H2O + ATP + L-Glutamine + N2-Formyl-N1-(5-phospho-Dribosyl) glycinamide => H+ + ADP + 2-(Formamido)-N1-(5-phospho-Dribosyl) acetamidine + L-Glutamate + Phosphate | cytosol | 6.3.5.3 | H16_A1511 | -
PRAIZS: phosphoribosylamino imidazole synthase | 2-(Formamido)-N1-(5-phospho-Dribosyl) acetamidine + ATP => Phosphate + Aminoimidazole ribotide + ADP + H+ | cytosol | 6.3.3.1 | H16_A3077 | -
PRAIZC1: phosphoribosylamino imidazole carboxylase | CO2 + Aminoimidazole ribotide <=> H+ + 5-carboxyamino-1-(5-phospho-Dribosyl)imidazole | cytosol | 4.1.1.21 | H16_A0570 or H16_A0571 | -
IMPDH: IMP dehydrogenase | H2O + IMP + NAD+ => Nicotinamide adenine dinucleotide -reduced + Xanthosine 5'-phosphate + H+ | cytosol | 1.1.1.205 | H16_A2030 | -
NUTD11: 5'-nucleotidase (IMP) | IMP + H2O => Phosphate + Inosine | cytosol | 3.1.3.5 | H16_A2376 | -
ADSUCS: adenylosuccinate synthase | IMP + L-Aspartate + GTP => N6-(1,2-Dicarboxyethyl)-AMP + 2 H+ + GDP + Phosphate | cytosol | 6.3.4.4 | H16_A2354 or H16_B1994 | -
ADSUCL1: adenylsuccinate lyase | N6-(1,2-Dicarboxyethyl)-AMP <=> Fumarate + AMP | cytosol | 4.3.2.2 | H16_A3124 | -
ADSUCL2: adenylsuccinate lyase | 1-(5'-Phosphoribosyl)-5-amino-4-(Nsuccinocarboxamide)-imidazole <=> 1-(5'-Phosphoribosyl)-5-amino-4-imidazolecarboxamide + H+ + Fumarate | cytosol | 4.3.2.2 | H16_A3124 | -
ADPRT2: adenine phosphoribosyltransferase | 1-(5'-Phosphoribosyl)-5-amino-4-imidazolecarboxamide + Diphosphate + H+ <=> 5-Amino-4-imidazolecarboxyamide + 5-Phospho-alpha-D-ribose | cytosol | 2.4.2.7 | H16_A0395 | -
ADPRT3: adenine phosphoribosyltransferase | Diphosphate + GMP + H+ <=> Guanine + 5-Phospho-alpha-D-ribose | cytosol | 2.4.2.7 | H16_A0395 | -
GNDA: guanine deaminase | H+ + H2O + Guanine => Ammonium + Xanthine | cytosol | 3.5.4.3 | H16_A1013 | -
GNPRT: guanine phosphoribosyltransferase | Guanine + 5-Phospho-alpha-D-ribose => H+ + GMP + Diphosphate | cytosol | 2.4.2.8 | H16_A3242 | -
GKN: guanylate kinase (GMP:ATP) | GMP + ATP + H+ <=> ADP + GDP | cytosol | 2.7.4.8 | H16_A0953 | -
GLUPRPAT: glutamine phosphoribosyldiphosphate amidotransferase | 5-Phospho-alpha-D-ribose + L-Glutamine + H2O => L-Glutamate + Diphosphate + 5-Phosphoribosylamine + H+ | cytosol | 2.4.2.14 | H16_A2607 | -
PRGCS: phosphoribosylglycin amide synthase | Glycine + ATP + 5-Phosphoribosylamine <=> 5'-Phosphoribosylglycinamide + Phosphate + H+ + ADP | cytosol | 6.3.4.13 | H16_A0915 | -
NUTPTP2: Nucleoside triphosphate tripolyhydrolase | H2O + GTP => Inorganic triphosphate + Guanosine | cytosol | 3.1.5.1 | H16_A3433 | -
ADPRDP: ADPribose diphosphatase | ADP-D-ribose + H2O => AMP + 2 H+ + alpha-D-Ribose 5-phosphate | cytosol | 3.6.1.13 | H16_A1404 | -
NUDPK1: nucleoside-diphosphate kinase (ATP:GDP) | GDP + ATP <=> GTP + ADP | cytosol | 2.7.4.6 | H16_A2368 | -
NUDPK9: nucleoside-diphosphate kinase (ATP:GDP) | dIDP + ATP <=> ADP + dITP | cytosol | 2.7.4.6 | H16_A2368 | -
RNDPR1: ribonucleoside-diphosphate reductase (ADP) | ADP + Reduced thioredoxin => dADP + Oxidized thioredoxin + H2O | cytosol | 1.17.4.1 | (H16_A3234 and H16_A3235) or H16_A2390 | -
RNDPR2: ribonucleoside-diphosphate reductase (GDP) | GDP + Reduced thioredoxin => Oxidized thioredoxin + H2O + dGDP | cytosol | 1.17.4.1 | (H16_A3234 and H16_A3235) or H16_A2390 | -
NUDPK5: nucleoside-diphosphate kinase (ATP:dGDP) | ATP + dGDP <=> dGTP + ADP | cytosol | 2.7.4.6 | H16_A2368 | -
PYK3: pyruvate kinase | dGTP + Pyruvate => Phosphoenolpyruvate + dGDP | cytosol | 2.7.1.40 | H16_B0961 or H16_A0567 or H16_A3602 | - Closed in the default model.
DGNK: deoxyguanylate kinase (dGMP:ATP) | dGMP + ATP + H+ <=> dGDP + ADP | cytosol | 2.7.4.8 | H16_A0953 | -
NUTPTP1: Nucleoside triphosphate tripolyhydrolase | H2O + dGTP => Deoxyguanosine + Inorganic triphosphate | cytosol | 3.1.5.1 | H16_A3433 | -
RNDPR3: ribonucleoside-diphosphate reductase (CDP) | Reduced thioredoxin + CDP => Oxidized thioredoxin + H2O + dCDP | cytosol | 1.17.4.1 | (H16_A3234 and H16_A3235) or H16_A2390 | -
RNDPR4: ribonucleoside-diphosphate reductase (UDP) | Reduced thioredoxin + UDP => Oxidized thioredoxin + H2O + dUDP | cytosol | 1.17.4.1 | (H16_A3234 and H16_A3235) or H16_A2390 | -
AADT2: ATP adenylyltransferase | ADP + ATP => Phosphate + P1,P4-Bis(5'-adenosyl) tetraphosphate + H+ | cytosol | 2.7.7.53 | H16_A1656 | -
BTPT2: bis(5'-nucleosidyl)-tetraphosphatase | P1,P4-Bis(5'-adenosyl) tetraphosphate + H2O => ATP + H+ + AMP | cytosol | 3.6.1.17 | H16_A3406 | -
ALLTC: allantoicase | H2O + Allantoate <=> Urea + (-)-Ureidoglycolate | cytosol | 3.5.3.4 | H16_B2460 | -
URGLYCH: Ureidoglycolate hydrolase | (-)-Ureidoglycolate + H2O + 2 H+ => Glyoxylate + 2 Ammonium + CO2 | cytosol | 3.5.3.19 | H16_B2455 | -
UREA: urease | 2 H+ + H2O + Urea => 2 Ammonium + CO2 | cytosol | 3.5.1.5 | H16_A1081 or H16_A1083 or H16_A1084 | -
NUTD8: 5'-nucleotidase (dGMP) | dGMP + H2O => Phosphate + Deoxyguanosine | cytosol | 3.1.3.5 | H16_A2376 | -
NUTD7: 5'-nucleotidase (AMP) | H2O + AMP => Phosphate + Adenosine | cytosol | 3.1.3.5 | H16_A2376 | -
ADNK: adenosine kinase | ATP + Adenosine => ADP + H+ + AMP | cytosol | 2.7.1.20 | - | -
ADNA: Adenosine deaminase | Adenosine + H+ + H2O => Ammonium + Inosine | cytosol | 3.5.4.4 | H16_A1014 or H16_B2033 | -
NUTD6: 5'-nucleotidase (dAMP) | dAMP + H2O => Deoxyadenosine + Phosphate | cytosol | 3.1.3.5 | H16_A2376 | -
DANDA: Deoxyadenosine deaminase | H2O + H+ + Deoxyadenosine => Deoxyinosine + Ammonium | cytosol | 3.5.4.4 | H16_A1014 or H16_B2033 | -
ADNCYC: adenylate cyclase | ATP => H+ + cAMP + Diphosphate | cytosol | 4.6.1.1 | H16_A0674 or H16_A1809 or H16_A0827 or H16_B0376 or H16_A1791 | -
ADNCYC1: adenylate cyclase | GTP => 3',5'-Cyclic GMP + Diphosphate + H+ | cytosol | 4.6.1.1 | H16_A0674 or H16_A1809 or H16_A0827 or H16_B0376 or H16_A1791 | -
PAAD2: phenylacrylic acid decarboxylase | H+ + 5-Amino-4-imidazole carboxylate => CO2 + 5-Aminoimidazole | cytosol | 4.1.1.- | H16_B2447 | -
NUTP2: nucleoside-triphosphatase (GTP) | GTP + H2O => GDP + H+ + Phosphate | cytosol | 3.6.1.15 | H16_A0948 | -
NUTP1: nucleoside-triphosphatase (ATP) | H2O + ATP => H+ + Phosphate + ADP | cytosol | 3.6.1.15 | H16_A0948 | -
NUDPK10: nucleoside-diphosphate kinase (ATP:GDP) | IDP + ATP <=> ITP + ADP | cytosol | 2.7.4.6 | H16_A2368 | -
GTPDPK: GTP diphosphokinase | ATP + GTP => 2 H+ + Guanosine 3'-diphosphate 5'-triphosphate + AMP | cytosol | 2.7.6.5 | H16_A1337 or H16_A0955 | -
G5TDPDP: triphosphate,3'-diphosphate diphosphatase | H2O + Guanosine 3'-diphosphate 5'-triphosphate => Guanosine 3',5'-bis(diphosphate) + Phosphate + H+ | cytosol | 3.6.1.11 | H16_A2436 | -
PRASUCS: phosphoribosylamino imidazolesuccinocarboxamide synthase | ATP + L-Aspartate + 1-(5-Phospho-D-ribosyl)-5-amino-4-imidazolecarboxylate => Phosphate + H+ + ADP + 1-(5'-Phosphoribosyl)-5-amino-4-(Nsuccinocarboxamide)-imidazole | cytosol | 6.3.2.6 | H16_A0569 | -
AMPNS: AMP nucleosidase | H2O + AMP => Adenine + alpha-D-Ribose 5-phosphate | cytosol | 3.2.2.4 | H16_B0070 | -
BNTP: bis(5'-nucleosidyl)-tetraphosphatase | P1,P4-Bis(5'-guanosyl) tetraphosphate + H2O => H+ + GMP + GTP | cytosol | 3.6.1.17 | H16_A3406 | -
AADT1: ATP adenylyltransferase | ATP + Adenylyl sulfate => Sulfate + H+ + P1,P4-Bis(5'-adenosyl) tetraphosphate | cytosol | 2.7.7.53 | H16_A1656 | -
SADT1: sulfate adenylyltransferase | ATP + Sulfate => Diphosphate + Adenylyl sulfate | cytosol | 2.7.7.4 | H16_A2995 and H16_A2996 and H16_B0627 and H16_B0626 | -

Genes: H16_A1014, H16_B2033, H16_A0501, H16_B0961, H16_A0567, H16_A3602, H16_A0603, H16_A3406, H16_A2028, H16_A3433, H16_B2455, H16_A1404, H16_A3242, H16_A2012, H16_A0915, H16_A2030, H16_A2368, H16_A3234, H16_A3235, H16_A2390, H16_A1656, H16_A1017, H16_B1897, H16_B1898, H16_A3371, H16_A1016, H16_B2460, H16_A2376, H16_A0674, H16_A1809, H16_A0827, H16_B0376, H16_A1791, H16_A0570, H16_A0571, H16_A1013, H16_A0395, H16_B2447, H16_A0948, H16_A1511, H16_A2607, H16_A3042, H16_A1081, H16_A1083, H16_A1084, H16_A1337, H16_A0955, H16_A0569, H16_B0070, H16_A2995, H16_A2996, H16_B0627, H16_B0626, H16_A3124, H16_A0953, H16_A2436, H16_A3077, H16_A2354, H16_B1994